One subsystem of 243273.25 (emmamglass/PATHGENN), a genome-scale metabolic model of Mycoplasmoides genitalium G37: 3 reactions and 3 genes.
The model file names no subsystems; reactions are grouped by the subsystem or pathway that their identifiers have in BiGG, VMH, KEGG or MetaCyc, so a group may be only a fragment of its pathway.
Identifiers like mge:MG_110 are KEGG genes, often of other species, which seem to stand in for this genome's matching genes.

reaction | equation | compartment | EC | gene rule | PMID
Thiamin Diphosphate Phosphohydrolase | TPP + H2O ⇌ Phosphate + H+ + Thiamine phosphate | cytosol | 3.6.1.15 | mge:MG_110 or psuu:Psuf_007680 | -
ATP:thiamine phosphotransferase | Thiamine phosphate + ADP → Thiamin + ATP | cytosol | 2.7.1.89 | mii:BTJ40_13585 | -
Rxnqt-4191.D | H2O + Thiamine phosphate → Phosphate + H+ + Thiamin | cytosol | 3.1.3.-, 3.1.3.100, 3.1.3.2 | mge:MG_110 or psuu:Psuf_007680 | -

Subsystem: Thiamine metabolism